Organism: Homo sapiens
Category: Metabolic

Summary
A triglyceride (TG, triacylglycerol, TAG, or triacylglyceride) is an ester derived from glycerol and three fatty acids. Triglycerides are the main constituents of body fat in humans and other animals, as well as vegetable fat. They are also present in the blood to enable the bidirectional transference of adipose fat and blood glucose from the liver, and are a major component of human skin oils. (Wikipedia) De novo biosynthesis of triglycerides is also known as the phosphatidic acid pathway, and it is mainly associated with the liver and adipose tissue. All membrane-localized enzymes are coloured dark green in the image. First, dihydroxyacetone phosphate (or glycerone phosphate) from glycolysis is used by the cytosolic enzyme glycerol-3-phosphate dehydrogenase [NAD(+)] to synthesize sn-glycerol 3-phosphate. Second, the mitochondrial outer membrane enzyme glycerol-3-phosphate acyltransferase esterifies an acyl-group to the sn-1 position of sn-glycerol 3-phosphate to form 1-acyl-sn-glycerol 3-phosphate (lysophosphatidic acid or LPA). The next three steps are localized to the endoplasmic reticulum membrane. The enzyme 1-acyl-sn-glycerol-3-phosphate acyltransferase converts LPA into phosphatidic acid (1,2-diacyl-sn-glycerol 3-phosphate) by esterifying an acyl-group to the sn-2 position of the glycerol backbone. Next, magnesium-dependent phosphatidate phosphatase catalyzes the conversion of phosphatidic acid into diacylglycerol. Last, the enzyme diacylglycerol O-acyltransferase synthesizes triacylglycerol from diacylglycerol and a fatty acyl-CoA.

Proteins
Glycerol-3-phosphate acyltransferase 1, mitochondrial (GPAM, Q9HCL2); Glycerol-3-phosphate dehydrogenase [NAD(+)], cytoplasmic (GPD1, P21695); 1-acyl-sn-glycerol-3-phosphate acyltransferase alpha (AGPAT1, Q99943); Diacylglycerol O-acyltransferase 1 (DGAT1, O75907); Phosphatidate phosphatase LPIN1 (LPIN1, Q14693)

Metabolites
Coenzyme A; DG(i-24:0/13:0/0:0); Dihydroxyacetone phosphate; Glycerol 3-phosphate; Hydrogen Ion; Isodocosanoyl-CoA; Isotetracosanoyl-CoA; LPA(i-24:0/0:0); NAD; NADH; PA(i-24:0/13:0); Phosphate; TG(i-24:0/13:0/i-22:0); Tridecanoyl-CoA; Water

Steps
1. NADH + Dihydroxyacetone phosphate + Hydrogen Ion => NAD + Glycerol 3-phosphate; enzyme: Glycerol-3-phosphate dehydrogenase [NAD(+)], cytoplasmic (GPD1)
2. Isotetracosanoyl-CoA + Glycerol 3-phosphate => Coenzyme A + LPA(i-24:0/0:0); enzyme: Glycerol-3-phosphate acyltransferase 1, mitochondrial (GPAM)
3. Tridecanoyl-CoA + LPA(i-24:0/0:0) => Coenzyme A + PA(i-24:0/13:0); enzyme: 1-acyl-sn-glycerol-3-phosphate acyltransferase alpha (AGPAT1)
4. Water + PA(i-24:0/13:0) => Phosphate + DG(i-24:0/13:0/0:0); enzyme: Phosphatidate phosphatase LPIN1 (LPIN1)
5. Isodocosanoyl-CoA + DG(i-24:0/13:0/0:0) => Coenzyme A + TG(i-24:0/13:0/i-22:0); enzyme: Diacylglycerol O-acyltransferase 1 (DGAT1)

Linked pathways
Glycolysis via Dihydroxyacetone phosphate

References
PMID 18238778, PMID 21873652, PMID 16214399, PMID 8944226, PMID 24549054, PMID 7772607, PMID 14702039, PMID 17974005

Pathway: De Novo Triacylglycerol Biosynthesis TG(i-24:0/13:0/i-22:0) (SMP0042536, PW043440)